One subsystem of Lactobacillus plantarum strain P67 (Tjmoutinho/Lactobacillus), a genome-scale metabolic model of Lactiplantibacillus plantarum: 3 reactions and 1 gene.
The model file names no subsystems; reactions are grouped by the subsystem or pathway that their identifiers have in BiGG, VMH, KEGG or MetaCyc, so a group may be only a fragment of its pathway.

- 2-Oxoglutarate + L-Isoleucine ⇌ L-Glutamate + 3MOP in the cytosol. L-Isoleucine:2-oxoglutarate aminotransferase (EC 2.6.1.42), encoded by 1590_._332_._peg_._1858.
- 2-Oxoglutarate + L-Valine ⇌ L-Glutamate + 3-Methyl-2-oxobutanoate in the cytosol. L-Valine:2-oxoglutarate aminotransferase (EC 2.6.1.42, 2.6.1.6), encoded by 1590_._332_._peg_._1858.
- 2-Oxoglutarate + L-Leucine ⇌ L-Glutamate + 4MOP in the cytosol. L-Leucine:2-oxoglutarate aminotransferase (EC 2.6.1.42, 2.6.1.6, 2.6.1.67), encoded by 1590_._332_._peg_._1858.

Subsystem: Valine, leucine and isoleucine degradation